Path2Models BMID000000140352: Sphingolipid metabolism
Organism: Dictyoglomus turgidum (strain Z-1310 / DSM 6724)
3 reactions and 5 genes.
The model assigns no subsystems; reactions are grouped by the KEGG pathway of their KEGG reaction, so a group may be only a fragment of its pathway. Arrows are two-way because the pipeline did not curate directions.

1. Digalactosylceramide galactohydrolase (MNXR54757_i), EC 3.2.1.22
   H2O + lactosyl-N-acylsphingosine <=> D-galactosyl-N-acylsphingosine + D-galactopyranose  (intracellular)
   Genes: Dtur_0157 or Dtur_0384 or Dtur_1670 or Dtur_1749

2. R06099 (MNXR59478_i), EC 3.2.1.23
   H2O + lactosyl-N-acylsphingosine <=> beta-D-glucosyl-(1<->1)-ceramide + D-galactopyranose  (intracellular)
   Genes: Dtur_0081

3. UDP-galactose:beta-D-glucosyl-(1<->1)-ceramide beta-1,4-galactosyltransferase (MNXR57570_i), EC 2.4.1.274, 2.4.1.275
   H(+) + UDP + lactosyl-N-acylsphingosine <=> beta-D-glucosyl-(1<->1)-ceramide + UDP-alpha-D-galactose  (intracellular)
   Genes: Dtur_0081

Genes: Dtur_0157, Dtur_0384, Dtur_1670, Dtur_1749, Dtur_0081